One subsystem of SRR9220114.asm1 (Gibbons-Lab/2021_microbiome_course_data), a genome-scale metabolic model of an organism or community that the file does not name: 404 reactions and 332 genes (part 3 of 3).
The model file names no subsystems; reactions are grouped by the subsystem or pathway that their identifiers have in BiGG, VMH, KEGG or MetaCyc, so a group may be only a fragment of its pathway.

- ATP [cytosol] + H2O [cytosol] + Phosphatidylglycerophosphate (ditetradec-7-enoyl, n-C14:1) [cytosol] → ADP [cytosol] + H+ [cytosol] + Phosphatidylglycerophosphate (ditetradec-7-enoyl, n-C14:1) [periplasm] + Phosphate [cytosol]. Phosphatidylglycerophosphate transport via ABC system (n-C14:1, periplasm), encoded by k141_21_6.
- ATP [cytosol] + H2O [cytosol] + Phosphatidylglycerophosphate (dihexadecanoyl, n-C16:0) [cytosol] → ADP [cytosol] + H+ [cytosol] + Phosphatidylglycerophosphate (dihexadecanoyl, n-C16:0) [periplasm] + Phosphate [cytosol]. Phosphatidylglycerophosphate transport via ABC system (n-C16:0, periplasm), encoded by k141_21_6.
- ATP [cytosol] + H2O [cytosol] + Phosphatidylglycerophosphate (dihexadec-9-enoyl, n-C16:1) [cytosol] → ADP [cytosol] + H+ [cytosol] + Phosphatidylglycerophosphate (dihexadec-9-enoyl, n-C16:1) [periplasm] + Phosphate [cytosol]. Phosphatidylglycerophosphate transport via ABC system (n-C16:1, periplasm), encoded by k141_21_6.
- ATP [cytosol] + H2O [cytosol] + Phosphatidylglycerophosphate (dioctadecanoyl, n-C18:0) [cytosol] → ADP [cytosol] + H+ [cytosol] + Phosphatidylglycerophosphate (dioctadecanoyl, n-C18:0) [periplasm] + Phosphate [cytosol]. Phosphatidylglycerophosphate transport via ABC system (n-C18:0, periplasm), encoded by k141_21_6.
- ATP [cytosol] + H2O [cytosol] + Phosphatidylglycerophosphate (dioctadec-11-enoyl, n-C18:1) [cytosol] → ADP [cytosol] + H+ [cytosol] + Phosphatidylglycerophosphate (dioctadec-11-enoyl, n-C18:1) [periplasm] + Phosphate [cytosol]. Phosphatidylglycerophosphate transport via ABC system (n-C18:1, periplasm), encoded by k141_21_6.
- 3 Sodium [periplasm] + Phosphate [periplasm] → 3 Sodium [cytosol] + Phosphate [cytosol]. Phosphate transport in via three Na+ symporter (periplasm), encoded by k141_103_9.
- Sodium [periplasm] + (R)-Pantothenate [periplasm] → Sodium [cytosol] + (R)-Pantothenate [cytosol]. Pantothenate sodium symporter (periplasm), encoded by k141_152_9.
- Propanal [cytosol] ⇌ Propanal [periplasm]. Propanal transport via channel (periplasm), no gene assigned.
- H+ [periplasm] + Propionate (n-C3:0) [periplasm] → H+ [cytosol] + Propionate (n-C3:0) [cytosol]. H+/Propionate symporter (periplasm), encoded by k141_140_99.
- Sodium [periplasm] + Propionate (n-C3:0) [periplasm] → Sodium [cytosol] + Propionate (n-C3:0) [cytosol]. Na+/Propionate symporter (periplasm), encoded by k141_140_99 or k141_284_118.
- H+ [periplasm] + Phenylpropanoate [periplasm] → H+ [cytosol] + Phenylpropanoate [cytosol]. 3-phenylpropionate transport via proton symport, reversible (periplasm), encoded by k141_321_15.
- ATP [cytosol] + H2O [cytosol] + L-Prolinylglycine [periplasm] → ADP [cytosol] + H+ [cytosol] + Phosphate [cytosol] + L-Prolinylglycine [cytosol]. L-Prolinylglycine (Pro-Gly) transport via ABC system (periplasm), encoded by k141_280_11 and k141_280_6 and k141_280_7 and k141_280_8 and k141_280_9.
- ATP [cytosol] + H2O [cytosol] + L-Proline [periplasm] → ADP [cytosol] + H+ [cytosol] + Phosphate [cytosol] + L-Proline [cytosol]. L-proline transport via ABC system (periplasm), encoded by k141_74_22 or (k141_272_13 and k141_272_14) or (k141_190_113 and k141_190_114 and k141_190_115) or (k141_74_22 and k141_74_23 and k141_74_24) or (k141_309_1 and k141_309_2 and k141_309_3 and k141_309_4).
- H+ [periplasm] + L-Proline [periplasm] → H+ [cytosol] + L-Proline [cytosol]. L-proline reversible transport via proton symport (periplasm), encoded by k141_140_52 or k141_295_14.
- Sodium [periplasm] + L-Proline [periplasm] → Sodium [cytosol] + L-Proline [cytosol]. Na+/Proline-L symporter (periplasm), encoded by k141_284_118.
- Pseudouridine [periplasm] → Pseudouridine [cytosol]. Pseudouridine transport via permease, encoded by k141_261_26.
- ATP [cytosol] + H2O [cytosol] + Putrescine [periplasm] → ADP [cytosol] + H+ [cytosol] + Phosphate [cytosol] + Putrescine [cytosol]. Putrescine transport via ABC system (periplasm) (EC 3.6.3.31), encoded by k141_1_30 or (k141_1_29 and k141_1_30) or (k141_264_112 and k141_284_18) or (k141_1_29 and k141_1_30 and k141_1_32) or (k141_1_29 and k141_1_30 and k141_1_31 and k141_1_32) or (k141_264_110 and k141_264_111 and k141_264_112 and k141_264_113) or (k141_284_18 and k141_284_19 and k141_284_20 and k141_284_21).
- Ornithine [cytosol] + Putrescine [periplasm] ⇌ Ornithine [periplasm] + Putrescine [cytosol]. Putrescine/ornithine antiporter (periplasm), encoded by k141_308_43.
- L-Arginine [periplasm] + Ornithine [cytosol] ⇌ L-Arginine [cytosol] + Ornithine [periplasm]. Arginine/ornithine antiporter (periplasm), encoded by k141_172_7.
- Agmatine [cytosol] + L-Arginine [periplasm] ⇌ Agmatine [periplasm] + L-Arginine [cytosol]. Arginine/agmatine antiport (periplasm), encoded by k141_140_47.
- L-Arginine [cytosol] + H+ [periplasm] → L-Arginine [periplasm] + H+ [cytosol]. L-arginine transport out via proton antiport (cytoplasm to periplasm), encoded by k141_145_1.
- L-Arginine [periplasm] + ATP [cytosol] + H2O [cytosol] → ADP [cytosol] + L-Arginine [cytosol] + H+ [cytosol] + Phosphate [cytosol]. L-arginine transport via ABC system (periplasm) (EC 3.6.3.21), encoded by (k141_309_1 and k141_322_98) or (k141_150_121 and k141_150_122 and k141_150_123) or (k141_150_121 and k141_150_122 and k141_150_123 and k141_150_125) or (k141_264_117 and k141_264_118 and k141_264_119 and k141_264_120) or (k141_309_1 and k141_309_2 and k141_309_3 and k141_309_4) or (k141_264_116 and k141_264_117 and k141_264_118 and k141_264_119 and k141_264_120).
- L-Arginine [periplasm] + H+ [periplasm] → L-Arginine [cytosol] + H+ [cytosol]. L lysine transport in via proton symport  periplasm, encoded by k141_227_24.
- ATP [cytosol] + H2O [cytosol] + Ornithine [periplasm] → ADP [cytosol] + H+ [cytosol] + Ornithine [cytosol] + Phosphate [cytosol]. Ornithine transport via ABC system (periplasm) (EC 3.6.3.21), encoded by (k141_150_121 and k141_150_122 and k141_150_123) or (k141_150_121 and k141_150_122 and k141_150_123 and k141_150_125) or (k141_150_121 and k141_150_122 and k141_264_116 and k141_264_118).
- H+ [periplasm] + Putrescine [periplasm] → H+ [cytosol] + Putrescine [cytosol]. Putrescine transport in via proton symport, encoded by k141_240_76 or k141_308_43 or k141_314_47.
- Pyridoxamine [periplasm] → Pyridoxamine [cytosol]. Pyridoxamine import, no gene assigned.
- Pyridoxine [periplasm] → Pyridoxine [cytosol]. Pyridoxine import, no gene assigned.
- Pyridoxal [periplasm] → Pyridoxal [cytosol]. Pyridoxal import, no gene assigned.
- H+ [periplasm] + Pyruvate [periplasm] → H+ [cytosol] + Pyruvate [cytosol]. Pyruvate reversible transport via proton symport (periplasm), encoded by k141_140_99.
- Sodium [periplasm] + Pyruvate [periplasm] → Sodium [cytosol] + Pyruvate [cytosol]. Pyruvate transport via sodium symport, encoded by k141_140_99.
- P-methyltoluene [periplasm] → P-methyltoluene [cytosol]. P methyltoluene passive diffusion, no gene assigned.
- H+ [periplasm] + Quinate [periplasm] → H+ [cytosol] + Quinate [cytosol]. Quinateproton symport transport, encoded by k141_243_21.
- ATP [cytosol] + H2O [cytosol] + D-Ribose [periplasm] → ADP [cytosol] + H+ [cytosol] + Phosphate [cytosol] + D-Ribose [cytosol]. D-ribose transport via ABC system (periplasm) (EC 3.6.3.17), encoded by k141_152_15 or (k141_140_74 and k141_140_75 and k141_140_76) or (k141_273_21 and k141_273_22 and k141_273_24) or (k141_273_22 and k141_273_23 and k141_273_24) or (k141_321_26 and k141_65_4 and k141_65_5) or (k141_65_2 and k141_65_3 and k141_65_4) or (k141_273_21 and k141_273_22 and k141_273_23 and k141_273_24) or (k141_65_2 and k141_65_3 and k141_65_4 and k141_65_5).
- H+ [periplasm] + L-Rhamnose [periplasm] → H+ [cytosol] + L-Rhamnose [cytosol]. L-rhamnose transport via proton symport (periplasm), encoded by k141_4_8.
- ATP [cytosol] + H2O [cytosol] + Salmochelin-S4 [cytosol] → ADP [cytosol] + H+ [cytosol] + Phosphate [cytosol] + Salmochelin-S4 [periplasm]. Salmochelin S4 transport via ABC system periplasm, encoded by k141_21_6 or k141_301_13.
- H+ [periplasm] + Shikimate [periplasm] → H+ [cytosol] + Shikimate [cytosol]. Shikimate transport in via proton symport (periplasm), encoded by k141_102_24 or k141_243_21 or k141_25_2.
- ATP [cytosol] + H2O [cytosol] + Sulfite [periplasm] → ADP [cytosol] + H+ [cytosol] + Phosphate [cytosol] + Sulfite [cytosol]. Sulfite transport via ABC system (periplasm), encoded by k141_292_19 and k141_292_20 and k141_292_21 and k141_4_19.
- Sodium [periplasm] + Sulfate [periplasm] → Sodium [cytosol] + Sulfate [cytosol]. Sulfate transport via sodium symport, encoded by k141_150_105.
- ATP [cytosol] + H2O [cytosol] + Sulfoacetate [periplasm] → ADP [cytosol] + H+ [cytosol] + Phosphate [cytosol] + Sulfoacetate [cytosol]. Sulfoacetate transport via ABC system (periplasm), encoded by k141_21_28 or k141_291_21 or (k141_21_25 and k141_21_28) or (k141_21_26 and k141_291_21) or (k141_21_25 and k141_21_26 and k141_21_28) or (k141_291_20 and k141_291_21 and k141_291_22).
- 3 H+ [periplasm] + D-tartrate [periplasm] → 3 H+ [cytosol] + D-tartrate [cytosol]. D-tartrate transport via proton symport (3 H) (periplasm), encoded by k141_140_40.
- ATP [cytosol] + H2O [cytosol] + Taurine [periplasm] → ADP [cytosol] + H+ [cytosol] + Phosphate [cytosol] + Taurine [cytosol]. Taurine transport via ABC system (periplasm) (EC 3.6.3.36), encoded by k141_291_21 or (k141_21_26 and k141_291_21) or (k141_21_25 and k141_21_26 and k141_21_28) or (k141_291_20 and k141_291_21 and k141_291_22).
- Thiocyanate [periplasm] ⇌ Thiocyanate [cytosol]. Thiocyanate transport via diffusion  periplasm to periplasm, spontaneous (no gene).
- H+ [periplasm] + Thymidine [periplasm] → H+ [cytosol] + Thymidine [cytosol]. Thymidine transport in via proton symport (periplasm), encoded by k141_148_18 or k141_25_6.
- ATP [cytosol] + H2O [cytosol] + Thiamin [periplasm] → ADP [cytosol] + H+ [cytosol] + Phosphate [cytosol] + Thiamin [cytosol]. Thiamine transport via ABC system (periplasm), encoded by k141_342_43 and k141_342_44 and k141_342_45.
- H+ [periplasm] + Thymine [periplasm] → H+ [cytosol] + Thymine [cytosol]. Thymine transport out via proton antiport  periplasm, encoded by k141_299_4.
- 2 4 6 Trinitrotoluene [periplasm] → 2 4 6 Trinitrotoluene [cytosol]. Trinitrotoluene transport via diffusion  periplasm to cytosol  irreversible, no gene assigned.
- H+ [periplasm] + Tetracycline [periplasm] → H+ [cytosol] + Tetracycline [cytosol]. Tetracycline transport, no gene assigned.
- H+ [periplasm] + Urate [periplasm] → H+ [cytosol] + Urate [cytosol]. Uric acid transporter, encoded by k141_145_38.
- H+ [periplasm] + Uracil [periplasm] → H+ [cytosol] + Uracil [cytosol]. Uracil transport in via proton symport (periplasm), encoded by k141_147_40 or k141_284_128 or k141_318_11.
- Urea [periplasm] ⇌ Urea [cytosol]. Urea transport via facilitate diffusion (periplasm), encoded by k141_4_29.
- H+ [periplasm] + Uridine [periplasm] → H+ [cytosol] + Uridine [cytosol]. Uridine transport in via proton symport (periplasm), encoded by k141_148_18 or k141_25_6.
- H+ [periplasm] + Xanthine [periplasm] → H+ [cytosol] + Xanthine [cytosol]. Xanthine transport in via proton symport (periplasm), encoded by k141_145_38 or k141_147_40 or k141_318_11.
- H+ [periplasm] + Xanthosine [periplasm] → H+ [cytosol] + Xanthosine [cytosol]. Xanthosine transport via proton symport (periplasm), encoded by k141_292_3.
- H+ [periplasm] + L-Xylulose [periplasm] → H+ [cytosol] + L-Xylulose [cytosol]. L-xylulose transport in via proton symport (periplasm), encoded by k141_290_26 and k141_290_27 and k141_290_28.
- ATP [cytosol] + H2O [cytosol] + D-Xylose [periplasm] → ADP [cytosol] + H+ [cytosol] + Phosphate [cytosol] + D-Xylose [cytosol]. D-xylose transport via ABC system (periplasm), encoded by k141_280_35 and k141_290_37 and k141_65_3.
- H+ [periplasm] + D-Xylose [periplasm] → H+ [cytosol] + D-Xylose [cytosol]. D-xylose transport in via proton symport (periplasm), encoded by k141_168_2 or k141_25_30 or k141_311_32.
- 4-Hydroxybenzoate [cytosol] + H+ [periplasm] → 4-Hydroxybenzoate [periplasm] + H+ [cytosol]. 4-hydroxybenzoate transport out via antiporter, encoded by k141_152_33 and k141_152_34.
- 4-Hydroxybenzoate [periplasm] + H+ [periplasm] → 4-Hydroxybenzoate [cytosol] + H+ [cytosol]. UHBZ1t LPAREN pp RPAREN, encoded by k141_227_6.
- ATP [cytosol] + H2O [cytosol] + (2R,4S)-2-methyl-2,3,3,4-tetrahydroxytetrahydrofuran [periplasm] → ADP [cytosol] + H+ [cytosol] + (2R,4S)-2-methyl-2,3,3,4-tetrahydroxytetrahydrofuran [cytosol] + Phosphate [cytosol]. Autoinducer-2 ABC transporter, encoded by k141_215_4 and k141_215_5 and k141_215_6 and k141_215_7.
- (2R,4S)-2-methyl-2,3,3,4-tetrahydroxytetrahydrofuran [cytosol] → (2R,4S)-2-methyl-2,3,3,4-tetrahydroxytetrahydrofuran [periplasm]. Quorum signal AI-2 exporter, encoded by k141_172_11.
- L-Alanine [periplasm] + ATP [cytosol] + H2O [cytosol] → ADP [cytosol] + L-Alanine [cytosol] + H+ [cytosol] + Phosphate [cytosol]. L-alanine transport via ABC system (periplasm), encoded by (k141_190_113 and k141_190_114 and k141_190_115) or (k141_190_113 and k141_190_114 and k141_190_115 and k141_190_116 and k141_190_117) or (k141_190_113 and k141_190_114 and k141_190_115 and k141_190_116 and k141_190_119).
- L-Alanine [cytosol] → L-Alanine [periplasm]. L-alanine export via facilited diffusion, encoded by k141_74_13.
- L-Alanine [periplasm] + H+ [periplasm] → L-Alanine [cytosol] + H+ [cytosol]. L-alanine transport in via proton symport (periplasm), encoded by k141_140_32 or k141_23_12 or k141_78_31.
- L-Alanine [periplasm] + Sodium [periplasm] → L-Alanine [cytosol] + Sodium [cytosol]. L-alanine transport in via sodium symport (periplasm), encoded by k141_185_3.
- L-Arabinose [periplasm] + ATP [cytosol] + H2O [cytosol] → ADP [cytosol] + L-Arabinose [cytosol] + H+ [cytosol] + Phosphate [cytosol]. L-arabinose transport via ABC system (periplasm) (EC 3.6.3.17), encoded by k141_322_82 and k141_322_83 and k141_322_84.
- L-Arabinose [cytosol] + H+ [periplasm] → L-Arabinose [periplasm] + H+ [cytosol]. L-arabinose transport via proton antiport (periplasm), encoded by k141_215_19.
- L-Arabinose [periplasm] + H+ [periplasm] → L-Arabinose [cytosol] + H+ [cytosol]. L-arabinose transport via proton symport (periplasm), encoded by k141_311_32.
- 1,5-Diaminopentane [cytosol] + H+ [periplasm] + L-Lysine [periplasm] → 1,5-Diaminopentane [periplasm] + H+ [cytosol] + L-Lysine [cytosol]. Lysine/Cadaverine antiporter (periplasm), encoded by k141_140_30.
- H+ [periplasm] + L-Lysine [cytosol] → H+ [cytosol] + L-Lysine [periplasm]. L-lysine transport out via proton antiport (cytoplasm to periplasm), encoded by k141_145_1 or k141_264_131.
- ATP [cytosol] + H2O [cytosol] + L-Lysine [periplasm] → ADP [cytosol] + H+ [cytosol] + L-Lysine [cytosol] + Phosphate [cytosol]. L-lysine transport via ABC system (periplasm) (EC 3.6.3.21), encoded by (k141_309_1 and k141_322_98) or (k141_150_121 and k141_150_122 and k141_150_123) or (k141_150_121 and k141_150_122 and k141_150_123 and k141_150_125) or (k141_150_121 and k141_150_122 and k141_264_116 and k141_264_118) or (k141_150_123 and k141_150_125 and k141_264_117 and k141_309_1).
- H+ [periplasm] + L-Lysine [periplasm] → H+ [cytosol] + L-Lysine [cytosol]. L-lysine transport in via proton symport (periplasm), encoded by k141_227_24.
- Cadmium [cytosol] + H+ [periplasm] + Potassium [periplasm] → Cadmium [periplasm] + H+ [cytosol] + Potassium [cytosol]. Cadmium (Cd+2) transport out via proton antiport (periplasm), encoded by k141_264_3 or k141_30_7 or (k141_30_7 and k141_4_16).
- Potassium [cytosol] + Ammonium [periplasm] → Potassium [periplasm] + Ammonium [cytosol]. Ammonium transport out via K+ antiport (periplasm), encoded by k141_301_10.
- Co2+ [cytosol] + H+ [periplasm] + Potassium [periplasm] → Co2+ [periplasm] + H+ [cytosol] + Potassium [cytosol]. Cobalt transport out via proton antiporter (periplasm), encoded by k141_264_3 or k141_30_7 or (k141_30_7 and k141_4_16).
- Fe2+ [cytosol] + H+ [periplasm] + Potassium [periplasm] → Fe2+ [periplasm] + H+ [cytosol] + Potassium [cytosol]. Iron(II) transport out via antiport (periplasm), encoded by k141_30_7 or (k141_30_7 and k141_4_16).
- Fe2+ [periplasm] + GTP [cytosol] + H2O [cytosol] → Fe2+ [cytosol] + GDP [cytosol] + H+ [cytosol] + Phosphate [cytosol]. Iron (II) transport via ABC system (GTP) (periplasm), encoded by k141_190_68.
- ATP [cytosol] + H2O [cytosol] + Potassium [periplasm] → ADP [cytosol] + H+ [periplasm] + Potassium [cytosol] + Phosphate [cytosol]. H+/K+ gastric/non-gastric P-ATPase and ABC ATPase (periplasm) (EC 3.6.3.10, 3.6.3.12), encoded by k141_308_48 and k141_308_49 and k141_308_50.
- H+ [periplasm] + Potassium [periplasm] + Nickel [cytosol] → H+ [cytosol] + Potassium [cytosol] + Nickel [periplasm]. Nickel transport out via antiport (periplasm), encoded by k141_264_3 or k141_30_7 or (k141_30_7 and k141_4_16).
- H+ [periplasm] + Potassium [periplasm] + Zinc [cytosol] → H+ [cytosol] + Potassium [cytosol] + Zinc [periplasm]. Zinc transport out via antiport (periplasm), encoded by k141_264_3 or k141_30_7 or (k141_30_7 and k141_4_16).
- ATP [cytosol] + D-Carnitine [periplasm] + H2O [cytosol] → ADP [cytosol] + D-Carnitine [cytosol] + H+ [cytosol] + Phosphate [cytosol]. D-carnitine transport via ABC system (periplasm), encoded by k141_74_22 and k141_74_23 and k141_74_24.
- D-Carnitine [cytosol] + L-Carnitine [periplasm] → D-Carnitine [periplasm] + L-Carnitine [cytosol]. L-carnitine/D-carnitine antiporter (periplasm), encoded by k141_342_71.
- D-Carnitine [periplasm] + H+ [periplasm] → D-Carnitine [cytosol] + H+ [cytosol]. D-carnitine outward transport (H+ antiport), encoded by k141_140_52.
- ATP [cytosol] + Chromate [periplasm] + H2O [cytosol] → ADP [cytosol] + Chromate [cytosol] + H+ [cytosol] + Phosphate [cytosol]. Chromate transport via ABC system (periplasm), encoded by k141_292_19 and k141_292_20 and k141_292_21 and k141_4_19.
- Chromate [cytosol] + H+ [periplasm] → Chromate [periplasm] + H+ [cytosol]. Chromate transport out via proton antiport (cytoplasm to periplasm), no gene assigned.
- ATP [cytosol] + L-Cysteine [cytosol] + H2O [cytosol] → ADP [cytosol] + L-Cysteine [periplasm] + H+ [cytosol] + Phosphate [cytosol]. L-cysteine export via ABC system (cytoplasm to periplasm) (EC 3.6.3.21), encoded by k141_296_15 and k141_296_16.
- ATP [cytosol] + L-Cysteine [periplasm] + H2O [cytosol] → ADP [cytosol] + L-Cysteine [cytosol] + H+ [cytosol] + Phosphate [cytosol]. L-cysteine uptake via ABC system (periplasm) (EC 3.6.3.21), encoded by k141_322_100 and k141_322_97 and k141_322_98.
- L-Cysteine [cytosol] → L-Cysteine [periplasm]. L-cysteine export via facilitated transport, encoded by k141_215_30 or k141_321_59.
- D Arabinose [periplasm] + ATP [cytosol] + H2O [cytosol] → ADP [cytosol] + D Arabinose [cytosol] + H+ [cytosol] + Phosphate [cytosol]. D-arabinose transport via ABC system (periplasm), encoded by k141_322_82 and k141_322_83 and k141_322_84.
- D Arabinose [cytosol] + H+ [periplasm] → D Arabinose [periplasm] + H+ [cytosol]. D-arabinose transport via proton antiport (periplasm), encoded by k141_215_19.
- D Arabinose [periplasm] + H+ [periplasm] → D Arabinose [cytosol] + H+ [cytosol]. D-arabinose transport via proton symport (periplasm), encoded by k141_311_32.
- Formate [periplasm] + H+ [periplasm] → Formate [cytosol] + H+ [cytosol]. Formate transport via proton symport (uptake only, periplasm), encoded by k141_147_35 or k141_163_13 or k141_245_5.
- Formate [cytosol] → Formate [periplasm]. Formate transport via diffusion (cytoplasm to periplasm), encoded by k141_147_35 or k141_245_5.
- Formate [cytosol] + Oxalate [periplasm] ⇌ Formate [periplasm] + Oxalate [cytosol]. Oxalate:Formate antiporter (periplasm), encoded by k141_280_13.
- Glycine [periplasm] + H+ [periplasm] → Glycine [cytosol] + H+ [cytosol]. Glycine transport in via proton symport (periplasm), encoded by k141_23_12 or k141_42_108 or k141_78_31.
- Glycine [cytosol] ⇌ Glycine [periplasm]. Glycine transport via facillitated diffusion, encoded by k141_4_29.
- Glycine [periplasm] + Sodium [periplasm] → Glycine [cytosol] + Sodium [cytosol]. Glycine transport in via sodium symport (periplasm), encoded by k141_185_3.
- Guanosine [periplasm] + H+ [periplasm] → Guanosine [cytosol] + H+ [cytosol]. Guanosine transport in via proton symport (periplasm), encoded by k141_25_6.
- Guanosine [cytosol] + H+ [periplasm] → Guanosine [periplasm] + H+ [cytosol]. Guanosine transport out via proton antiport (periplasm), encoded by k141_168_15.
- ATP [cytosol] + Reduced glutathione [cytosol] + H2O [cytosol] → ADP [cytosol] + Reduced glutathione [periplasm] + H+ [cytosol] + Phosphate [cytosol]. Glutathione export via ABC system (cytoplasm to periplasm), encoded by k141_301_12 or (k141_296_15 and k141_296_16).
- ATP [cytosol] + Reduced glutathione [periplasm] + H2O [cytosol] → ADP [cytosol] + Reduced glutathione [cytosol] + H+ [cytosol] + Phosphate [cytosol]. Reduced glutathione via ABC system (periplasm), encoded by k141_264_83 and k141_264_84 and k141_264_85 and k141_264_86.
- ATP [cytosol] + H2O [cytosol] + L-Isoleucine [periplasm] → ADP [cytosol] + H+ [cytosol] + L-Isoleucine [cytosol] + Phosphate [cytosol]. L-isoleucine transport via ABC system (periplasm), encoded by (k141_190_113 and k141_190_114 and k141_190_115 and k141_190_119) or (k141_309_1 and k141_309_2 and k141_309_3 and k141_309_4) or (k141_190_113 and k141_190_114 and k141_190_115 and k141_190_116 and k141_190_117) or (k141_190_113 and k141_190_114 and k141_190_115 and k141_190_116 and k141_190_119).
- H+ [periplasm] + L-Isoleucine [cytosol] → H+ [cytosol] + L-Isoleucine [periplasm]. L-isoleucine transport out via proton antiport (periplasm), encoded by k141_140_22.
- H+ [periplasm] + L-Isoleucine [periplasm] → H+ [cytosol] + L-Isoleucine [cytosol]. L-isoleucine reversible transport via proton symport (periplasm), encoded by k141_295_15.
- H+ [periplasm] + Inosine [periplasm] → H+ [cytosol] + Inosine [cytosol]. Inosine transport in via proton symport (periplasm), encoded by k141_148_18 or k141_25_6 or k141_292_3.
- H+ [periplasm] + Inosine [cytosol] → H+ [cytosol] + Inosine [periplasm]. Inosine transport out via proton antiport (perisplasm), encoded by k141_168_15.
- H+ [periplasm] + Lactose [cytosol] → H+ [cytosol] + Lactose [periplasm]. Lactose transport via proton aniport (periplasm), encoded by k141_215_19 or k141_261_20.
- H+ [periplasm] + Lactose [periplasm] → H+ [cytosol] + Lactose [cytosol]. Lactose transport via proton symport (periplasm), encoded by k141_291_2.
- ATP [cytosol] + H2O [cytosol] + L-Leucine [periplasm] → ADP [cytosol] + H+ [cytosol] + L-Leucine [cytosol] + Phosphate [cytosol]. L-leucine transport via ABC system (periplasm), encoded by (k141_190_113 and k141_190_114 and k141_190_115) or (k141_190_113 and k141_190_114 and k141_190_115 and k141_190_116) or (k141_190_113 and k141_190_114 and k141_190_115 and k141_190_119) or (k141_309_1 and k141_309_2 and k141_309_3 and k141_309_4) or (k141_190_113 and k141_190_114 and k141_190_115 and k141_190_116 and k141_190_117) or (k141_190_113 and k141_190_114 and k141_190_115 and k141_190_116 and k141_190_119).
- H+ [periplasm] + L-Leucine [cytosol] → H+ [cytosol] + L-Leucine [periplasm]. L-leucine transport out via proton antiport (periplasm), encoded by k141_140_22 or k141_42_105.
- H+ [periplasm] + L-Leucine [periplasm] → H+ [cytosol] + L-Leucine [cytosol]. L-leucine reversible transport via proton symport (periplasm), encoded by k141_295_15.
- H+ [periplasm] + Melibiose [periplasm] → H+ [cytosol] + Melibiose [cytosol]. Melibiose transport in via symport (periplasm), encoded by k141_168_2 or k141_291_2 or k141_293_82.
- H+ [periplasm] + Melibiose [cytosol] → H+ [cytosol] + Melibiose [periplasm]. Melibiose transport in via antiport (periplasm), encoded by k141_215_19.
- ATP [cytosol] + H2O [cytosol] + L-Methionine [periplasm] → ADP [cytosol] + H+ [cytosol] + L-Methionine [cytosol] + Phosphate [cytosol]. L-methionine transport via ABC system (periplasm), encoded by (k141_108_14 and k141_108_15) or (k141_108_13 and k141_108_14 and k141_108_15) or (k141_309_1 and k141_309_2 and k141_309_3 and k141_309_4).
- H+ [periplasm] + L-Methionine [cytosol] → H+ [cytosol] + L-Methionine [periplasm]. L-methionine tranport out via proton antiport (periplasm), encoded by k141_140_22 or k141_42_105.
- Manganese [cytosol] → Manganese [periplasm]. Manganese transport in via permease (no H+), encoded by k141_42_128.
- H+ [periplasm] + Manganese [periplasm] → H+ [cytosol] + Manganese [cytosol]. Manganese (Mn+2) transport in via proton symport (periplasm), encoded by k141_148_16 or (k141_305_3 and k141_305_4 and k141_305_5).
- ATP [cytosol] + H2O [cytosol] + Protoheme [periplasm] → ADP [cytosol] + H+ [cytosol] + Protoheme [cytosol] + Phosphate [cytosol]. Protoheme transport via ABC system  periplasm to cytosol, encoded by k141_149_10 and k141_149_11 and k141_149_6 and k141_339_8.
- ATP [cytosol] + H2O [cytosol] + Protoheme [cytosol] → ADP [cytosol] + H+ [cytosol] + Protoheme [periplasm] + Phosphate [cytosol]. Protoheme transport via ABC system (periplasm) (EC 3.6.3.41), encoded by (k141_150_10 and k141_150_8 and k141_150_9) or (k141_150_10 and k141_150_6 and k141_150_7 and k141_150_8 and k141_150_9).
- H+ [periplasm] + L-Phenylalanine [periplasm] → H+ [cytosol] + L-Phenylalanine [cytosol]. L-phenylalanine reversible transport via proton symport (periplasm), encoded by k141_156_2 or k141_190_132 or k141_30_6 or k141_342_2.
- L-Phenylalanine [cytosol] → L-Phenylalanine [periplasm]. L-phenylalanine transport out (periplasm), encoded by k141_156_2.
- H+ [periplasm] + L-Serine [periplasm] → H+ [cytosol] + L-Serine [cytosol]. L-serine reversible transport via proton symport (periplasm), encoded by k141_266_21 or k141_311_80.
- L-Serine [cytosol] → L-Serine [periplasm]. L-serine export via facilitated transport, encoded by k141_215_30.
- Sodium [periplasm] + L-Serine [periplasm] → Sodium [cytosol] + L-Serine [cytosol]. L-serine via sodium symport (periplasm), encoded by k141_285_9.
- ATP [cytosol] + H2O [cytosol] + Spermidine [periplasm] → ADP [cytosol] + H+ [cytosol] + Phosphate [cytosol] + Spermidine [cytosol]. Spermidine transport via ABC system (periplasm) (EC 3.6.3.31), encoded by (k141_1_29 and k141_1_30) or (k141_264_112 and k141_284_18) or (k141_1_29 and k141_1_30 and k141_1_32) or (k141_1_29 and k141_1_30 and k141_1_31 and k141_1_32) or (k141_284_18 and k141_284_19 and k141_284_20 and k141_284_21).
- H+ [periplasm] + Spermidine [cytosol] → H+ [cytosol] + Spermidine [periplasm]. Spermidine transport out via proton antiport (periplasm), encoded by k141_172_12 and k141_172_13.
- ATP [cytosol] + H2O [cytosol] + L-Threonine [periplasm] → ADP [cytosol] + H+ [cytosol] + Phosphate [cytosol] + L-Threonine [cytosol]. L-threonine transport via ABC system (periplasm), encoded by (k141_190_113 and k141_190_114 and k141_190_115 and k141_190_116 and k141_190_117) or (k141_190_113 and k141_190_114 and k141_190_115 and k141_190_116 and k141_190_119).
- H+ [periplasm] + L-Threonine [cytosol] → H+ [cytosol] + L-Threonine [periplasm]. L-threonine efflux transport via proton antiport (periplasm), encoded by k141_264_64 or k141_78_55.
- H+ [periplasm] + L-Threonine [periplasm] → H+ [cytosol] + L-Threonine [cytosol]. L-threonine reversible transport via proton symport (periplasm), encoded by k141_266_21.
- Sodium [periplasm] + L-Threonine [periplasm] → Sodium [cytosol] + L-Threonine [cytosol]. L-threonine  via sodium symport (periplasm), encoded by k141_285_9.
- H+ [periplasm] + L-Tryptophan [periplasm] → H+ [cytosol] + L-Tryptophan [cytosol]. L-tryptophan reversible transport via proton symport (periplasm), encoded by k141_156_2 or k141_190_132 or k141_24_38 or k141_342_2 or k141_91_60.
- L-Tryptophan [cytosol] → L-Tryptophan [periplasm]. L-tryptophan transport out (periplasm), encoded by k141_156_2.
- H+ [periplasm] + L-Tyrosine [periplasm] → H+ [cytosol] + L-Tyrosine [cytosol]. L-tyrosine reversible transport via proton symport (periplasm), encoded by k141_156_2 or k141_190_132 or k141_30_6 or k141_322_90 or k141_342_2.
- L-Tyrosine [cytosol] → L-Tyrosine [periplasm]. L-tyrosine transport out (periplasm), encoded by k141_156_2.
- ATP [cytosol] + H2O [cytosol] + L-Valine [periplasm] → ADP [cytosol] + H+ [cytosol] + Phosphate [cytosol] + L-Valine [cytosol]. L-valine transport via ABC system (periplasm), encoded by (k141_190_113 and k141_190_114 and k141_190_115 and k141_190_119) or (k141_309_1 and k141_309_2 and k141_309_3 and k141_309_4) or (k141_190_113 and k141_190_114 and k141_190_115 and k141_190_116 and k141_190_117) or (k141_190_113 and k141_190_114 and k141_190_115 and k141_190_116 and k141_190_119).
- H+ [periplasm] + L-Valine [cytosol] → H+ [cytosol] + L-Valine [periplasm]. L-valine transport out via proton antiport (periplasm), encoded by k141_140_22 or (k141_74_26 and k141_74_27).
- H+ [periplasm] + L-Valine [periplasm] → H+ [cytosol] + L-Valine [cytosol]. L-valine reversible transport via proton symport (periplasm), encoded by k141_295_15 or (k141_74_26 and k141_74_27).

Subsystem: Transport, Inner Membrane